mgen (cdanielmachado/carveme), a genome-scale metabolic model of Mycoplasmoides genitalium G37: subsystems with one or two reactions
The model file names no subsystems; reactions are grouped by the subsystem or pathway that their identifiers have in BiGG, VMH, KEGG or MetaCyc, so a group may be only a fragment of its pathway.

PHAs Metabolism
- (R)-3-Hydroxytetradecanoyl-[acyl-carrier protein] + Coenzyme A ⇌ Acyl carrier protein + (R)-3-hydroxytetradecanoyl-coa in the cytosol. 3 Hydroxyacyl ACPCoA Transacylase, no gene assigned.
- (R)-3-hydroxytetradecanoyl-coa ⇌ H2O + Trans-Tetradec-2-enoyl-CoA in the cytosol. 3 hydroxyacyl Coa dehydratase   3R  3 hydroxytetradecanoyl CoA, no gene assigned.

Fructose and mannose metabolism
- ATP + D-Galactose → ADP + D-Galactose 6-phosphate + H+ in the cytosol. A6PAG, no gene assigned.

Riboflavin metabolism
- FMN C17H19N4O9P + H2O → Phosphate + Riboflavin C17H20N4O6 in the cytosol. Acid phosphatase (FMN) (EC 3.1.3.102, 3.1.3.2), encoded by MG263.

Vitamins & Cofactor Biosynthesis
- Acyl carrier protein + H2O → Apoprotein + H+ + Pantetheine 4'-phosphate in the cytosol. [acyl-carrier-protein] phosphodiesterase (EC 3.1.4.14), no gene assigned.

Nucleotides and nucleic acids
- ATP + Deoxycytidine → ADP + DCMP + H+ in the cytosol. Deoxycytidine kinase (EC 2.7.1.145, 2.7.1.213, 2.7.1.74), encoded by MG382.

Nucleotides
- ADPglucose + H2O → AMP + D-Glucose 1-phosphate + 2 H+ in the cytosol. ADPglucose diphosphatase (EC 3.6.1.13, 3.6.1.21, 3.6.1.9), no gene assigned.

Citric Acid Cycle
- 2-Oxoglutarate + Coenzyme A + Nicotinamide adenine dinucleotide → CO2 + Nicotinamide adenine dinucleotide - reduced + Succinyl-CoA in the cytosol. 2-Oxogluterate dehydrogenase (EC 1.2.1.52, 1.2.4.2, 1.8.1.4, 2.3.1.61), encoded by MG271.
- L-Malate + Nicotinamide adenine dinucleotide ⇌ H+ + Nicotinamide adenine dinucleotide - reduced + Oxaloacetate in the cytosol. Malate dehydrogenase (EC 1.1.1.299, 1.1.1.37), encoded by MG460.

Glycine, serine and threonine metabolism
- Glycine + H+ + Succinyl-CoA ⇌ 5-Amino-4-oxopentanoate + CO2 + Coenzyme A in the cytosol. ALAS, no gene assigned.
- 2-Oxobutanoate + Coenzyme A + Nicotinamide adenine dinucleotide → CO2 + Nicotinamide adenine dinucleotide - reduced + Propanoyl-CoA in the cytosol. 2-Oxobutanoate dehydrogenase, cytosolic, encoded by MG272 and MG273 and MG274.

Carbohydrate Metabolism
- N-Acetyl-D-mannosamine + ATP → N-Acetyl-D-mannosamine 6-phosphate + ADP + H+ in the cytosol. N-acetyl-D-mannosamine kinase, encoded by MG085.
- ATP + D-Fructose → ADP + D-Fructose 6-phosphate + H+ in the cytosol. Hexokinase (D-fructose:ATP), no gene assigned.

Cysteine Metabolism
- Cys Gly + H2O → L-Cysteine + Glycine in the cytosol. Alanyl aminopeptidase (cys-gly) (EC 3.4.11.1, 3.4.11.2, 3.4.11.23, 3.4.13.-, 3.4.13.18), encoded by MG324 or MG391 or (MG172 and MG391).
- H2O + Adenosine 3',5'-bisphosphate → AMP + Phosphate in the cytosol. 3',5'-bisphosphate nucleotidase (EC 3.1.3.7, 3.1.3.97), no gene assigned.

Arginine and proline metabolism
- H2O + L-Prolinylglycine → Glycine + L-Proline in the cytosol. Aminopeptidase (pro-gly), encoded by MG391.

Cofactor and Prosthetic Group Biosynthesis, Pantothenate and CoA Biosynthesis
- ATP + H+ + Pantetheine 4'-phosphate → Dephospho-CoA + Diphosphate in the cytosol. ATP:pantetheine-4'-phosphate adenylyltransferase (EC 2.7.7.3), no gene assigned.

ATP-driven transport
- L-Arginine [extracellular space] + ATP [cytosol] + H2O [cytosol] → ADP [cytosol] + L-Arginine [cytosol] + H+ [cytosol] + Phosphate [cytosol]. L-arginine transport via ABC system (EC 3.6.3.21), encoded by MG065 or MG390.
- ATP [cytosol] + H2O [cytosol] + L-Lysine [extracellular space] → ADP [cytosol] + H+ [cytosol] + L-Lysine [cytosol] + Phosphate [cytosol]. L-lysine transport via ABC system (EC 3.6.3.21), no gene assigned.

Phenylalanine, tyrosine and tryptophan biosynthesis
- L-Arogenate → CO2 + H2O + L-Phenylalanine in the cytosol. L-Arogenate hydro-lyase (EC 4.2.1.51, 4.2.1.91), no gene assigned.

Alanine and Aspartate Metabolism
- 2-Oxoglutarate + L-Aspartate ⇌ L-Glutamate + Oxaloacetate in the cytosol. Aspartate transaminase (EC 2.6.1.1), no gene assigned.

Starch and sucrose metabolism
- Cellobiose + H2O ⇌ 2 D-Glucose in the cytosol. Beta-glucosidase (EC 3.2.1.21, 3.2.1.74), no gene assigned.
- H2O + Maltose 6'-phosphate ⇌ D-Glucose 6-phosphate + D-Glucose in the cytosol. Maltose 6  phosphate glucosidase (EC 3.2.1.122), no gene assigned.

Aromatic Compound degradation
- Coenzyme A + 4 H+ + O-Succinylbenzoyl-CoA ⇌ Benzoyl-CoA + Succinyl-CoA in the cytosol. Benzoylsuccinyl-CoA thiolase, no gene assigned.
- Benzoate + 4 H+ + Succinyl-CoA ⇌ Benzoyl-CoA + Succinate in the cytosol. Succinyl:benzoate CoA transferase, no gene assigned.

Cell Envelope Biosynthesis, Cellulose Metabolism
- H2O [cytosol] + 4 UDPglucose [cytosol] → Cellulose (n=4 repeating units) [periplasm] + 4 H+ [cytosol] + 4 UDP [cytosol]. Cellulose synthase  UDP forming, no gene assigned.

Alternate Carbon and Nitrogen source, Amines and Polyamines Metabolism
- Choline sulfate + H2O → Choline + H+ + Sulfate in the cytosol. CHOLINE-SULFATASE-RXN (EC 3.1.6.6), no gene assigned.

Membrane bioenergetics
- 4 H+ [cytosol] + Menaquinol 7 [cytosol] + 0.5 O2 [cytosol] → H2O [cytosol] + 4 H+ [extracellular space] + Menaquinone 7 [cytosol]. Menauinol oxidase  72 protons, no gene assigned.

Fatty Acid Metabolism
- H+ + Nicotinamide adenine dinucleotide phosphate - reduced + O2 + Stearoyl-CoA (n-C18:0CoA) → 2 H2O + Nicotinamide adenine dinucleotide phosphate + Octadecenoyl-CoA (n-C18:1CoA) in the cytosol. Stearoyl CoA desaturase  n C180CoA   n C181CoA (EC 1.14.19.1), no gene assigned.

Fatty acid biosynthesis
- 2 H+ + 2 Nicotinamide adenine dinucleotide phosphate - reduced + 2 O2 + Phosphatidylethanolamine (dihexadecanoyl, n-C16:0) → 4 H2O + 2 Nicotinamide adenine dinucleotide phosphate + Phosphatidylethanolamine (dihexadec-9enoyl, n-C16:1) in the cytosol. PE160 desaturase  pe C160  pe C161d9, no gene assigned.

Alternate Carbon and Nitrogen source, D Amino acids Metabolism
- L-Methionine ⇌ D-Methionine in the cytosol. Methionine racemase, no gene assigned.

Fatty Acid Degradation
- ATP + Coenzyme A + Tetradecanoate (n-C14:0) → AMP + Diphosphate + Tetradecanoyl-CoA (n-C14:0CoA) in the cytosol. Fatty acid  CoA ligase  tetradecanoate, no gene assigned.

Glycine and Serine Metabolism
- L-Serine + 5,6,7,8-Tetrahydrofolate ⇌ Glycine + H2O + 5,10-Methylenetetrahydrofolate in the cytosol. Glycine hydroxymethyltransferase, reversible (EC 2.1.2.1), encoded by MG394.
- Acetyl-CoA + Glycine ⇌ L-2-Amino-3-oxobutanoate + Coenzyme A in the cytosol. Glycine C-acetyltransferase (EC 2.3.1.29, 2.3.1.37), no gene assigned.

Purine and Pyrimidine Biosynthesis
- ATP + Ammonium + Xanthosine 5'-phosphate → AMP + GMP + 2 H+ + Diphosphate in the cytosol. GMP synthase (EC 6.3.5.2), no gene assigned.
- DATP + GMP ⇌ DADP + GDP in the cytosol. Guanylate kinase  GMPdATP (EC 2.7.4.8), encoded by MG107.

Nitrogen metabolism
- CO2 + 5,10-Methylenetetrahydrofolate + Nicotinamide adenine dinucleotide - reduced + Ammonium → Glycine + Nicotinamide adenine dinucleotide + 5,6,7,8-Tetrahydrofolate in the cytosol. Glycine cleavage system, cytosol (EC 1.4.4.2, 1.8.1.4, 2.1.2.10), no gene assigned.

Terpenoid backbone biosynthesis
- 1-hydroxy-2-methyl-2-(E)-butenyl 4-diphosphate + H+ + Nicotinamide adenine dinucleotide phosphate - reduced → H2O + Isopentenyl diphosphate + Nicotinamide adenine dinucleotide phosphate in the cytosol. 1-hydroxy-2-methyl-2-(E)-butenyl 4-diphosphate reductase (ipdp) (EC 1.17.1.2), no gene assigned.

Alternate Carbon
- D-Mannose ⇌ D-Glucose in the cytosol. Manose epimerase, no gene assigned.

Murein Biosynthesis
- 2 Undecaprenyl-diphospho-N-acetylmuramoyl-(N-acetylglucosamine)-L-ala-D-glu-meso-2,6-diaminopimeloyl-D-ala-D-ala [cytosol] → 2 H+ [cytosol] + Two linked disacharide pentapeptide murein units (uncrosslinked, middle of chain) [periplasm] + 2 Undecaprenyl diphosphate [cytosol]. Murein polymerizing transglycosylase, no gene assigned.
- Two linked disacharide pentapeptide murein units (uncrosslinked, middle of chain) → D-Alanine + Two disacharide linked murein units, pentapeptide crosslinked tetrapeptide (A2pm->D-ala) (middle of chain) in the periplasm. Murein crosslinking transpeptidase 1A:(A2pm->D-ala) (periplasm), no gene assigned.

Biomass and maintenance functions
- ATP + H2O → ADP + H+ + Phosphate in the cytosol. Nucleoside-triphosphatase (ATP) (EC 3.6.1.15, 3.6.1.3, 3.6.1.5, 3.6.1.8, 3.6.3.1, 3.6.3.10, 3.6.3.11, 3.6.3.12, 3.6.3.14, 3.6.3.15, 3.6.3.16, 3.6.3.17, 3.6.3.18, 3.6.3.19, 3.6.3.2, 3.6.3.20, 3.6.3.21, 3.6.3.22, 3.6.3.23, 3.6.3.24, 3.6.3.25, 3.6.3.26, 3.6.3.27, 3.6.3.28, 3.6.3.29, 3.6.3.3, 3.6.3.30, 3.6.3.31, 3.6.3.32, 3.6.3.33, 3.6.3.34, 3.6.3.35, 3.6.3.36, 3.6.3.37, 3.6.3.38, 3.6.3.39, 3.6.3.4, 3.6.3.40, 3.6.3.41, 3.6.3.42, 3.6.3.43, 3.6.3.44, 3.6.3.46, 3.6.3.47, 3.6.3.48, 3.6.3.49, 3.6.3.5, 3.6.3.50, 3.6.3.51, 3.6.3.52, 3.6.3.53, 3.6.3.54, 3.6.3.6, 3.6.3.7, 3.6.3.8, 3.6.3.9, 3.6.4.1, 3.6.4.10, 3.6.4.11, 3.6.4.12, 3.6.4.13, 3.6.4.2, 3.6.4.3, 3.6.4.4, 3.6.4.5, 3.6.4.6, 3.6.4.7, 3.6.4.8, 3.6.4.9), encoded by MG305.
- ATP + H2O → ADP + H+ + Phosphate in the cytosol. ATP maintenance requirement (EC 3.6.1.15, 3.6.1.3, 3.6.1.5), no gene assigned.

Gluconeogenesis
- S-Acetyldihydrolipoamide + Coenzyme A ⇌ Acetyl-CoA + Dihydrolipoamide in the cytosol. Pyruvate dehydrogenase (dihydrolipoamide) reversible (EC 2.3.1.12, 2.3.1.168), encoded by MG272.

TCA cycle
- Dihydrolipoamide + Nicotinamide adenine dinucleotide → H+ + Lipoamide + Nicotinamide adenine dinucleotide - reduced in the cytosol. Pyruvate dehydrogenase (dihydrolipoamide dehydrogenase) reversible (EC 1.8.1.4), encoded by MG271.

Anaplerotic Reactions
- H2O + Diphosphate → H+ + 2 Phosphate in the cytosol. Inorganic diphosphatase (EC 3.6.1.1), encoded by MG351.

Vitamins and Cofactor Biosynthesis
- 3 Menaquinone 8 + Protoporphyrinogen IX → 3 Menaquinol 8 + Protoporphyrin in the cytosol. Protoporphyrinogen oxidase (anaerobic, menaquinone), no gene assigned.

Histidine metabolism
- ATP + Alpha-D-Ribose 5-phosphate ⇌ AMP + H+ + 5-Phospho-alpha-D-ribose 1-diphosphate in the cytosol. Phosphoribosylpyrophosphate synthetase (EC 2.7.6.1), encoded by MG058.

Carbohydrates and related molecules
- H2O + Salicin 6-phosphate → 2 Hydroxymethyl phenol + D-Glucose 6-phosphate in the cytosol. Salicin 6 phosphate glucohydrolase (EC 3.2.1.86), no gene assigned.

PEP-dependent transporter
- Phosphoenolpyruvate [cytosol] + D-Sorbitol [extracellular space] → Pyruvate [cytosol] + D-Sorbitol 6-phosphate [cytosol]. D-sorbitol transport via PEP:Pyr PTS, encoded by MG041 or (MG041 and MG429).

Sulfur metabolism
- 2 H+ [periplasm] + 3 Menaquinol 8 [cytosol] + Sulfite [periplasm] → 3 H2O [periplasm] + Hydrogen sulfide [periplasm] + 3 Menaquinone 8 [cytosol]. Sulfite reductase (menaquinol) periplasmic, no gene assigned.

Thiamine metabolism
- ATP + Thiamin → AMP + H+ + Thiamine diphosphate in the cytosol. Thiamine diphosphokinase (EC 2.7.6.2), no gene assigned.

Aminosugar metabolism
- H2O + UDP-N-acetyl-D-glucosamine ⇌ N-Acetyl-D-mannosamine + H+ + UDP in the cytosol. UDP-N-acetyl-D-glucosamine 2-epimerase (Hydrolysis) (EC 3.2.1.183, 5.1.3.14, 5.1.3.7), no gene assigned.

Lipopolysaccharide biosynthesis
- H2O + UDP-2,3-bis(3-hydroxytetradecanoyl)glucosamine → 2 H+ + 2,3-Bis(3-hydroxytetradecanoyl)-beta-D-glucosaminyl 1-phosphate + UMP in the cytosol. UDDH23, no gene assigned.

Secondary transporters
- Uracil [extracellular space] + Xanthine [extracellular space] → Uracil [cytosol] + Xanthine [cytosol]. XANt3, no gene assigned.